One subsystem of 1496.2358.PATRIC.KEGGprot.bhi (csbl/cdifficile_diet_interactions), a genome-scale metabolic model of an organism or community that the file does not name: 5 reactions and 14 genes.
The model file names no subsystems; reactions are grouped by the subsystem or pathway that their identifiers have in BiGG, VMH, KEGG or MetaCyc, so a group may be only a fragment of its pathway.
Gene identifiers with a prefix, such as stb:SGPB_1907, appear to be sequence matches in KEGG and can belong to other species.

1. rxn07486, EC 2.7.1.69
   L-Ascorbate + Protein N-pros-phosphohistidine <-> L-Ascorbate 6-phosphate + Protein histidine  (cytosol)
   Genes: stb:SGPB_1907 or cdf:CD630_36300 or cdf:CD630_25550 or cdf:CD630_36290 or crn:CAR_c15250 or dpm:FNV33_02195 or sga:GALLO_2114 or bcir:C2I06_15950 or pih:UB51_09680 or pdf:CD630DERM_25530

2. L-Galactose:Nad+ 1-Oxidoreductase, EC 1.1.1.122, 1.1.1.316
   L-Galactose + NAD <-> L-Galactono-1,4-lactone + NADH + H+  (cytosol)
   Genes: rxy:Rxyl_3006 or pbk:Back11_08380

3. 5-Dehydro-4-deoxy-D-glucarate tartronate-semialdehyde-lyase, EC 4.1.2.20
   5-Dehydro-4-deoxy-D-glucarate <-> Pyruvate + Tartronate semialdehyde  (cytosol)
   Genes: cdc:CD196_1881

4. rxn02346, EC 4.1.2.20
   Pyruvate + Tartronate semialdehyde <-> 2-Dehydro-3-deoxy-D-glucarate  (cytosol)
   Genes: cdc:CD196_1881

5. D-Glucuronolactone:NAD+ oxidoreductase, EC 1.2.1.3
   Glucurone + 2 H2O + NAD <-> D-Glucarate + NADH + 3 H+  (cytosol)
   Genes: cdf:CD630_22060

Genes: stb:SGPB_1907, cdf:CD630_36300, cdf:CD630_25550, cdf:CD630_36290, crn:CAR_c15250, dpm:FNV33_02195, sga:GALLO_2114, bcir:C2I06_15950, pih:UB51_09680, pdf:CD630DERM_25530, rxy:Rxyl_3006, pbk:Back11_08380, cdc:CD196_1881, cdf:CD630_22060

Subsystem: Ascorbate and aldarate metabolism